# De Novo Triacylglycerol Biosynthesis TG(18:1(11Z)/18:0/20:3(8Z,11Z,14Z)) (SMP0033050, PW033952)

Organism: Homo sapiens
Category: Metabolite Pathway / Metabolic

## Summary
A triglyceride (TG, triacylglycerol, TAG, or triacylglyceride) is an ester derived from glycerol and three fatty acids. Triglycerides are the main constituents of body fat in humans and other animals, as well as vegetable fat. They are also present in the blood to enable the bidirectional transference of adipose fat and blood glucose from the liver, and are a major component of human skin oils. (Wikipedia) De novo biosynthesis of triglycerides is also known as the phosphatidic acid pathway, and it is mainly associated with the liver and adipose tissue. All membrane-localized enzymes are coloured dark green in the image. First, dihydroxyacetone phosphate (or glycerone phosphate) from glycolysis is used by the cytosolic enzyme glycerol-3-phosphate dehydrogenase [NAD(+)] to synthesize sn-glycerol 3-phosphate. Second, the mitochondrial outer membrane enzyme glycerol-3-phosphate acyltransferase esterifies an acyl-group to the sn-1 position of sn-glycerol 3-phosphate to form 1-acyl-sn-glycerol 3-phosphate (lysophosphatidic acid or LPA). The next three steps are localized to the endoplasmic reticulum membrane. The enzyme 1-acyl-sn-glycerol-3-phosphate acyltransferase converts LPA into phosphatidic acid (1,2-diacyl-sn-glycerol 3-phosphate) by esterifying an acyl-group to the sn-2 position of the glycerol backbone. Next, magnesium-dependent phosphatidate phosphatase catalyzes the conversion of phosphatidic acid into diacylglycerol. Last, the enzyme diacylglycerol O-acyltransferase synthesizes triacylglycerol from diacylglycerol and a fatty acyl-CoA.

## Proteins
Glycerol-3-phosphate acyltransferase 1, mitochondrial (GPAM, Q9HCL2); Glycerol-3-phosphate dehydrogenase [NAD(+)], cytoplasmic (GPD1, P21695); 1-acyl-sn-glycerol-3-phosphate acyltransferase alpha (AGPAT1, Q99943); Diacylglycerol O-acyltransferase 1 (DGAT1, O75907); Phosphatidate phosphatase LPIN1 (LPIN1, Q14693)

## Metabolites
Coenzyme A; DG(18:1(11Z)/18:0/0:0); Dihomo-gamma-Linolenoyl-CoA; Dihydroxyacetone phosphate; Glycerol 3-phosphate; Hydrogen Ion; LPA(18:1(11Z)/0:0); NAD; NADH; PA(18:1(11Z)/18:0); Phosphate; Stearoyl-CoA; TG(18:1(11Z)/18:0/20:3(8Z,11Z,14Z)); Water; cis-Vaccenoyl-CoA

## Reactions
1. NADH + Dihydroxyacetone phosphate + Hydrogen Ion => NAD + Glycerol 3-phosphate; catalyst: Glycerol-3-phosphate dehydrogenase [NAD(+)], cytoplasmic (GPD1)
2. Glycerol 3-phosphate + cis-Vaccenoyl-CoA => Coenzyme A + LPA(18:1(11Z)/0:0); catalyst: Glycerol-3-phosphate acyltransferase 1, mitochondrial (GPAM)
3. Stearoyl-CoA + LPA(18:1(11Z)/0:0) => Coenzyme A + PA(18:1(11Z)/18:0); catalyst: 1-acyl-sn-glycerol-3-phosphate acyltransferase alpha (AGPAT1)
4. Water + PA(18:1(11Z)/18:0) => DG(18:1(11Z)/18:0/0:0) + Phosphate; catalyst: Phosphatidate phosphatase LPIN1 (LPIN1)
5. Dihomo-gamma-Linolenoyl-CoA + DG(18:1(11Z)/18:0/0:0) => Coenzyme A + TG(18:1(11Z)/18:0/20:3(8Z,11Z,14Z)); catalyst: Diacylglycerol O-acyltransferase 1 (DGAT1)

## Linked pathways
Glycolysis via Dihydroxyacetone phosphate

## References
PMID 18238778, PMID 21873652, PMID 16214399, PMID 8944226, PMID 24549054, PMID 7772607, PMID 14702039, PMID 17974005